One subsystem of Path2Models BMID000000141349, a genome-scale metabolic model of Clostridium acetobutylicum DSM 1731: 8 reactions and 16 genes.
The model assigns no subsystems; reactions are grouped by the KEGG pathway of their KEGG reaction, so a group may be only a fragment of its pathway. Arrows are two-way because the pipeline did not curate directions.

1. Butanoyl-CoA:oxygen 2-oxidoreductase, EC 1.3.3.6, 1.3.8.1, 1.3.8.7, 1.3.99.-, 1.3.99.2, 1.3.99.3
   H(+) + crotonoyl-CoA(4-) + FADH2 ⇌ H(+) + butanoyl-CoA + FAD  (intracellular)
   Genes: SMB_RS13915

2. butanoyl-CoA:acetyl-CoA C-butanoyltransferase, EC 2.3.1.155, 2.3.1.16, 2.3.1.9
   CoA + 3-oxohexanoyl-CoA ⇌ acetyl-CoA(4-) + butanoyl-CoA  (intracellular)
   Genes: SMB_RS14730 or SMB_RS19565

3. Acetyl-CoA:acetyl-CoA C-acetyltransferase, EC 2.3.1.16, 2.3.1.9
   CoA + acetoacetyl-CoA(4-) ⇌ 2 acetyl-CoA(4-)  (intracellular)
   Genes: SMB_RS14730 or SMB_RS19565

4. Hexanoyl-CoA:(acceptor) 2,3-oxidoreductase, EC 1.3.3.6, 1.3.8.1, 1.3.8.7, 1.3.8.8, 1.3.99.-, 1.3.99.13, 1.3.99.2, 1.3.99.3
   H(+) + FADH2 + trans-hex-2-enoyl-CoA ⇌ H(+) + hexanoyl-CoA + FAD  (intracellular)
   Genes: SMB_RS13915

5. primary_alcohol:NAD+ oxidoreductase, EC 1.1.1.1, 1.1.1.71
   H(+) + NADH(2-) + aldehyde ⇌ NAD(+) + a primary alcohol  (intracellular)
   Genes: SMB_RS17290 or adhE or adhE or MetaCyc_GIVN_3906_MONOMER or MetaCyc_GIVN_3930_MONOMER or MetaCyc_GIVN_4032_MONOMER or MetaCyc_GIVN_3495_MONOMER

6. (S)-3-Hydroxybutanoyl-CoA:NAD+ oxidoreductase, EC 1.1.1.157, 1.1.1.211, 1.1.1.35
   H(+) + NADH(2-) + acetoacetyl-CoA(4-) ⇌ (S)-3-hydroxybutanoyl-CoA(4-) + NAD(+)  (intracellular)
   Genes: SMB_RS10315 or SMB_RS13900

7. (S)-3-Hydroxybutanoyl-CoA hydro-lyase, EC 4.2.1.-, 4.2.1.116, 4.2.1.17, 4.2.1.55
   H2O + crotonoyl-CoA(4-) ⇌ (S)-3-hydroxybutanoyl-CoA(4-)  (intracellular)
   Genes: SMB_RS13920 or MetaCyc_GIVN_610_MONOMER or MetaCyc_GIVN_2085_MONOMER or MetaCyc_GIVN_2089_MONOMER or MetaCyc_GIVN_2813_MONOMER

8. (S)-Hydroxydecanoyl-CoA hydro-lyase, EC 4.2.1.17, 4.2.1.74
   H2O + trans-dec-2-enoyl-CoA ⇌ (S)-3-hydroxydecanoyl-CoA  (intracellular)
   Genes: MetaCyc_GIVN_610_MONOMER or MetaCyc_GIVN_2085_MONOMER or MetaCyc_GIVN_2089_MONOMER

Genes: SMB_RS13915, SMB_RS14730, SMB_RS19565, SMB_RS17290, adhE, MetaCyc_GIVN_3906_MONOMER, MetaCyc_GIVN_3930_MONOMER, MetaCyc_GIVN_4032_MONOMER, MetaCyc_GIVN_3495_MONOMER, SMB_RS13920, MetaCyc_GIVN_610_MONOMER, MetaCyc_GIVN_2085_MONOMER, MetaCyc_GIVN_2089_MONOMER, MetaCyc_GIVN_2813_MONOMER, SMB_RS10315, SMB_RS13900

Subsystem: Fatty acid degradation